Organism: Bos taurus
Category: Metabolite Pathway / Metabolic
Propagated by homology from SMP0021002

Reactions among these elements:
1. Dihydroxyacetone phosphate + NADH => Glycerol 3-phosphate + NAD; catalysed by Glycerol-3-phosphate dehydrogenase [NAD(+)], cytoplasmic (GPD1)
2. Myristoleoyl-CoA + Glycerol 3-phosphate => Coenzyme A + LysoPA(14:1(9Z)/0:0); catalysed by Glycerol-3-phosphate acyltransferase (GNPAT)
3. LysoPA(14:1(9Z)/0:0) + Docosadienoyl-CoA => Coenzyme A + PA(14:1(9Z)/22:2(13Z,16Z)); catalysed by 1-Acyl-sn-glycerol-3-phosphate acyltransferase (AGPAT1)
4. PA(14:1(9Z)/22:2(13Z,16Z)) + Water => DG(14:1(9Z)/22:2(13Z,16Z)/0:0) + Phosphate; catalysed by Phosphatidate phosphatase
5. DG(14:1(9Z)/22:2(13Z,16Z)/0:0) + cis-Vaccenoyl-CoA => TG(14:1(9Z)/22:2(13Z,16Z)/18:1(11Z)) + Coenzyme A; catalysed by Diacylglycerol O-acyltransferase

Proteins:
Glycerol-3-phosphate dehydrogenase [NAD(+)], cytoplasmic (GPD1, Q5EA88)

Metabolites:
cis-Vaccenoyl-CoA; Coenzyme A; DG(14:1(9Z)/22:2(13Z,16Z)/0:0); Dihydroxyacetone phosphate; Docosadienoyl-CoA; Glycerol 3-phosphate; Hydrogen Ion; LysoPA(14:1(9Z)/0:0); Myristoleoyl-CoA; NAD; NADH; PA(14:1(9Z)/22:2(13Z,16Z)); Phosphate; TG(14:1(9Z)/22:2(13Z,16Z)/18:1(11Z)); Water

Summary:
A triglyceride (TG, triacylglycerol, TAG, or triacylglyceride) is an ester derived from glycerol and three fatty acids. Triglycerides are the main constituents of body fat in humans and other animals, as well as vegetable fat. They are also present in the blood to enable the bidirectional transference of adipose fat and blood glucose from the liver, and are a major component of human skin oils. (Wikipedia) De novo biosynthesis of triglycerides is also known as the phosphatidic acid pathway, and it is mainly associated with the liver and adipose tissue. All membrane-localized enzymes are coloured dark green in the image. First, dihydroxyacetone phosphate (or glycerone phosphate) from glycolysis is used by the cytosolic enzyme glycerol-3-phosphate dehydrogenase [NAD(+)] to synthesize sn-glycerol 3-phosphate. Second, the mitochondrial outer membrane enzyme glycerol-3-phosphate acyltransferase esterifies an acyl-group to the sn-1 position of sn-glycerol 3-phosphate to form 1-acyl-sn-glycerol 3-phosphate (lysophosphatidic acid or LPA). The next three steps are localized to the endoplasmic reticulum membrane. The enzyme 1-acyl-sn-glycerol-3-phosphate acyltransferase converts LPA into phosphatidic acid (1,2-diacyl-sn-glycerol 3-phosphate) by esterifying an acyl-group to the sn-2 position of the glycerol backbone. Next, magnesium-dependent phosphatidate phosphatase catalyzes the conversion of phosphatidic acid into diacylglycerol. Last, the enzyme diacylglycerol O-acyltransferase synthesizes triacylglycerol from diacylglycerol and a fatty acyl-CoA.

References:
PMID 16305752, PMID 16276094, PMID 11860120, PMID 19393038, PMID 11827942, PMID 12077321

Pathway: De Novo Triacylglycerol Biosynthesis TG(14:1(9Z)/22:2(13Z,16Z)/18:1(11Z)) (SMP0154304)